120959.22 (emmamglass/ProbioticsAndWomensHealth): Steroid degradation
Organism: Mycobacterium kubicae
7 reactions and 31 genes.
The model file names no subsystems; reactions are grouped by the subsystem or pathway that their identifiers have in BiGG, VMH, KEGG or MetaCyc, so a group may be only a fragment of its pathway.
The model names genes by KEGG entries, such as mpa:MAP_2377. These are probably homologs, not this organism's own genes.

1. Androsta-1,4-Diene-3,17-Dione,Nadh:Oxygen Oxidoreductase (9Alpha-Hydroxylating), EC 1.14.13.142
   1,4-Androstadiene-3,17-dione + NADH + O2 + H+ → 9alpha-Hydroxyandrosta-1,4-diene-3,17-dione + H2O + NAD  (cytosol)
   Genes: mpa:MAP_2377 or mcb:Mycch_3622 or msa:Mycsm_04590 or mjl:Mjls_3574 or mshg:MSG_04564 or mit:OCO_05430 or psc:A458_17160 or mye:AB431_11155 or mrm:A7982_01269 or ctt:CtCNB1_1359

2. 5-androstene-3,17-dione delta5-delta4-isomerase, EC 5.3.3.1
   5-Androstene-3,17-dione ⇌ Androstenedione  (cytosol)
   Genes: mkn:MKAN_11300 or msa:Mycsm_05758 or mmae:MMARE11_42020 or mfj:MFLOJ_41130

3. Cholesterol:oxygen oxidoreductase, EC 1.1.3.6
   Cholesterol + O2 → Cholestenone + H2O2  (cytosol)
   Genes: mtu:Rv3409c or mthn:4412656_00282 or amq:AMETH_3345 or mdx:BTO20_31495 or muz:H4N58_16205

4. Cholesterol:Nad+ 3-Oxidoreductase, EC 1.1.1.145, 5.3.3.1
   NAD + Cholesterol ⇌ NADH + H+ + Cholestenone  (cytosol)
   Genes: mcv:BN43_30163 or kbs:EPA93_33540

5. 3-Hydroxy-9,10-Secoandrosta-1,3,5(10)-Triene-9,17-Dione,Fmnh2:Oxygen Oxidoreductase, EC 1.14.14.12
   3-HSA + FMNH2 + O2 → FMN + 3,4-Dihydroxy-9,10-secoandrosta-1,3,5(10)-triene-9,17-dione + H2O  (cytosol)
   Genes: mfj:MFLOJ_18450 or mit:OCO_05030 or mpa:MAP_0497 or rhb:NY08_3127 or sauo:BV401_09790 or ssyi:EKG83_18725 or aab:A4R43_21535 or msal:DSM43276_00265

6. 3,4-Dihydroxy-9,10-Secoandrosta-1,3,5(10)-Triene-9,17-Dione:Oxygen 4,5-Oxidoreductase (Decyclizing), EC 1.13.11.25
   3,4-Dihydroxy-9,10-secoandrosta-1,3,5(10)-triene-9,17-dione + O2 → 3-Hydroxy-5,9,17-trioxo-4,5:9,10-disecoandrosta-1(10),2-dien-4-oate + H+  (cytosol)
   Genes: mnv:MNVI_12510

7. 4,5:9,10-Diseco-3-Hydroxy-5,9,17-Trioxoandrosta-1(10),2-Diene-4-Oate Hydrolase ( (2Z,4Z)-2-Hydroxyhexa-2,4-Dienoate-Forming), EC 3.7.1.17
   3-Hydroxy-5,9,17-trioxo-4,5:9,10-disecoandrosta-1(10),2-dien-4-oate + H2O → 3-[(3aS,4S,7aS)-7a-methyl-1,5-dioxo-octahydro-1H-inden-4-yl]propanoate + (2Z,4Z)-2-hydroxyhexa-2,4-dienoate + H+  (cytosol)
   Genes: mkn:MKAN_12125

Genes: mpa:MAP_2377, mcb:Mycch_3622, msa:Mycsm_04590, mjl:Mjls_3574, mshg:MSG_04564, mit:OCO_05430, psc:A458_17160, mye:AB431_11155, mrm:A7982_01269, ctt:CtCNB1_1359, mkn:MKAN_11300, msa:Mycsm_05758, mmae:MMARE11_42020, mfj:MFLOJ_41130, mtu:Rv3409c, mthn:4412656_00282, amq:AMETH_3345, mdx:BTO20_31495, muz:H4N58_16205, mfj:MFLOJ_18450, mit:OCO_05030, mpa:MAP_0497, rhb:NY08_3127, sauo:BV401_09790, ssyi:EKG83_18725, aab:A4R43_21535, msal:DSM43276_00265, mcv:BN43_30163, kbs:EPA93_33540, mkn:MKAN_12125, mnv:MNVI_12510